Fatty acid elongation in Brucella melitensis
Subsystem of Brucella melitensis 16M (ModelSEED/ProjectNotebooks), a genome-scale metabolic model of Brucella melitensis. It holds 18 reactions and 5 genes.
The model file names no subsystems; reactions are grouped by the subsystem or pathway that their identifiers have in BiGG, VMH, KEGG or MetaCyc, so a group may be only a fragment of its pathway.

1. (S)-3-Hydroxydodecanoyl-CoA hydro-lyase, EC 4.2.1.17, 4.2.1.74
   (S)-3-Hydroxydodecanoyl-CoA <-> (2E)-Dodecenoyl-CoA + H2O  (cytosol)
   Genes: peg_1521

2. (S)-3-Hydroxytetradecanoyl-CoA:NAD+ oxidoreductase, EC 1.1.1.211, 1.1.1.35
   NAD + (S)-3-Hydroxytetradecanoyl-CoA <-> NADH + 3-Oxotetradecanoyl-CoA + H+  (cytosol)
   Genes: peg_3080

3. Lauroyl-CoA:acetyl-CoA C-acyltransferase, EC 2.3.1.16
   Lauroyl-CoA + Acetyl-CoA <-> CoA + 3-Oxotetradecanoyl-CoA  (cytosol)
   Genes: peg_274 or peg_2556

4. (S)-Hydroxyhexanoyl-CoA hydro-lyase, EC 4.2.1.-, 4.2.1.17, 4.2.1.74
   (S)-Hydroxyhexanoyl-CoA <-> (2E)-Hexenoyl-CoA + H2O  (cytosol)
   Genes: peg_1521

5. (S)-3-Hydroxyhexadecanoyl-CoA hydro-lyase, EC 4.2.1.17, 4.2.1.74
   (S)-3-Hydroxyhexadecanoyl-CoA <-> (2E)-Hexadecenoyl-CoA + H2O  (cytosol)
   Genes: peg_1521

6. (S)-Hydroxydecanoyl-CoA:NAD+ oxidoreductase, EC 1.1.1.211, 1.1.1.35
   NAD + (S)-Hydroxydecanoyl-CoA <-> NADH + 3-Oxodecanoyl-CoA + H+  (cytosol)
   Genes: peg_3080

7. Octanoyl-CoA:acetyl-CoA C-acyltransferase, EC 2.3.1.16
   Acetyl-CoA + Octanoyl-CoA <-> CoA + 3-Oxodecanoyl-CoA  (cytosol)
   Genes: peg_274 or peg_2556

8. Decanoyl-CoA:acetyl-CoA C-acyltransferase, EC 2.3.1.16
   Acetyl-CoA + Decanoyl-CoA <-> CoA + 3-Oxododecanoyl-CoA  (cytosol)
   Genes: peg_274 or peg_2556

9. (S)-3-Hydroxydodecanoyl-CoA:NAD+ oxidoreductase, EC 1.1.1.211, 1.1.1.35
   NAD + (S)-3-Hydroxydodecanoyl-CoA <-> NADH + 3-Oxododecanoyl-CoA + H+  (cytosol)
   Genes: peg_3080

10. (S)-3-Hydroxytetradecanoyl-CoA hydro-lyase, EC 4.2.1.17, 4.2.1.74
   (S)-3-Hydroxytetradecanoyl-CoA <-> (2E)-Tetradecenoyl-CoA + H2O  (cytosol)
   Genes: peg_1521

11. Hexanoyl-CoA:acetyl-CoA C-acyltransferase, EC 2.3.1.16
   Acetyl-CoA + Hexanoyl-CoA <-> CoA + 3-Oxooctanoyl-CoA  (cytosol)
   Genes: peg_274 or peg_2556

12. (S)-Hydroxyoctanoyl-CoA:NAD+ oxidoreductase, EC 1.1.1.211, 1.1.1.35
   NAD + (S)-Hydroxyoctanoyl-CoA <-> NADH + 3-Oxooctanoyl-CoA + H+  (cytosol)
   Genes: peg_3080

13. (S)-Hydroxyoctanoyl-CoA hydro-lyase, EC 4.2.1.17, 4.2.1.74
   (S)-Hydroxyoctanoyl-CoA <-> (2E)-Octenoyl-CoA + H2O  (cytosol)
   Genes: peg_1521

14. (S)-Hydroxydecanoyl-CoA hydro-lyase, EC 4.2.1.17, 4.2.1.74
   (S)-Hydroxydecanoyl-CoA <-> (2E)-Decenoyl-CoA + H2O  (cytosol)
   Genes: peg_1521

15. (S)-Hydroxyhexanoyl-CoA:NAD+ oxidoreductase, EC 1.1.1.211, 1.1.1.35
   NAD + (S)-Hydroxyhexanoyl-CoA <-> NADH + 3-Oxohexanoyl-CoA + H+  (cytosol)
   Genes: peg_3080

16. Acetyl-CoA:acetyl-CoA C-acetyltransferase, EC 2.3.1.16, 2.3.1.9
   Butyryl-CoA + Acetyl-CoA <-> CoA + 3-Oxohexanoyl-CoA  (cytosol)
   Genes: peg_274 or peg_2877 or peg_2556

17. (S)-3-Hydroxyhexadecanoyl-CoA:NAD+ oxidoreductase, EC 1.1.1.211, 1.1.1.35
   NAD + (S)-3-Hydroxyhexadecanoyl-CoA <-> NADH + 3-Oxopalmitoyl-CoA + H+  (cytosol)
   Genes: peg_3080

18. myristoyl-CoA:acetylCoA C-myristoyltransferase, EC 2.3.1.155, 2.3.1.16
   Myristoyl-CoA + Acetyl-CoA <-> 3-Oxopalmitoyl-CoA + CoA  (cytosol)
   Genes: peg_274 or peg_2556